Cardiolipin Biosynthesis CL(14:0/18:4(6Z,9Z,12Z,15Z)/20:3(11Z,14Z,17Z)/20:5(5Z,8Z,11Z,14Z,17Z)) (PW203098)

Organism: Homo sapiens
Category: Metabolic

Summary
Cardiolipin (CL) is an important component of the inner mitochondrial membrane where it constitutes about 20% of the total lipid composition. It is essential for the optimal function of numerous enzymes that are involved in mitochondrial energy metabolism (Wikipedia). Cardiolipin biosynthesis occurs mainly in the mitochondria, but there also exists an alternative synthesis route for CDP-diacylglycerol that takes place in the endoplasmic reticulum. This second route may supplement this pathway. All membrane-localized enzymes are coloured dark green in the image. First, dihydroxyacetone phosphate (or glycerone phosphate) from glycolysis is used by the cytosolic enzyme glycerol-3-phosphate dehydrogenase [NAD(+)] to synthesize sn-glycerol 3-phosphate. Second, the mitochondrial outer membrane enzyme glycerol-3-phosphate acyltransferase esterifies an acyl-group to the sn-1 position of sn-glycerol 3-phosphate to form 1-acyl-sn-glycerol 3-phosphate (lysophosphatidic acid or LPA). Third, the enzyme 1-acyl-sn-glycerol-3-phosphate acyltransferase converts LPA into phosphatidic acid (PA or 1,2-diacyl-sn-glycerol 3-phosphate) by esterifying an acyl-group to the sn-2 position of the glycerol backbone. PA is then transferred to the inner mitochondrial membrane to continue cardiolipin synthesis. Fourth, magnesium-dependent phosphatidate cytidylyltransferase catalyzes the conversion of PA into CDP-diacylglycerol. Fifth, CDP-diacylglycerol--glycerol-3-phosphate 3-phosphatidyltransferase synthesizes phosphatidylglycerophosphate (PGP). Sixth, phosphatidylglycerophosphatase and protein-tyrosine phosphatase dephosphorylates PGP to form phosphatidylglycerol (PG). Last, cardiolipin synthase catalyzes the synthesis of cardiolipin by transferring a phosphatidyl group from a second CDP-diacylglycerol to PG. It requires a divalent metal cation cofactor.

Proteins
Glycerol-3-phosphate dehydrogenase [NAD(+)], cytoplasmic (GPD1, P21695); 1-Acyl-sn-glycerol-3-phosphate acyltransferase epsilon (AGPAT5, Q9NUQ2); Phosphatidate cytidylyltransferase 2 (CDS2, O95674); CDP-diacylglycerol--glycerol-3-phosphate 3-phosphatidyltransferase, mitochondrial (PGS1, Q32NB8); Phosphatidylglycerophosphatase and protein-tyrosine phosphatase 1 (PTPMT1, Q8WUK0); Cardiolipin synthase (CRLS1, Q9UJA2); Glycerol-3-phosphate acyltransferase

Genes in the diagram
GPAM

Metabolites
Coenzyme A; Cytidine monophosphate; Cytidine triphosphate; Dihydroxyacetone phosphate; Glycerol 3-phosphate; Hydrogen Ion; LysoPA(14:0/0:0); NAD; NADH; PA(14:0/18:4(6Z,9Z,12Z,15Z)); PG(16:0/16:0); Phosphate; Pyrophosphate; Stearidonoyl-CoA; Tetradecanoyl-CoA ; Water

Reactions among these elements
1. Dihydroxyacetone phosphate + NADH => Glycerol 3-phosphate + NAD; enzyme: Glycerol-3-phosphate dehydrogenase [NAD(+)], cytoplasmic (GPD1)
2. Tetradecanoyl-CoA  + Glycerol 3-phosphate => Coenzyme A + LysoPA(14:0/0:0); enzyme: Glycerol-3-phosphate acyltransferase (GPAM), glycerol-3-phosphate acyltransferase
3. LysoPA(14:0/0:0) + Stearidonoyl-CoA => Coenzyme A + PA(14:0/18:4(6Z,9Z,12Z,15Z)); enzyme: 1-Acyl-sn-glycerol-3-phosphate acyltransferase epsilon

References
PMID 16678169, PMID 21173190, PMID 22409430, PMID 18238778